# Homologous recombination - Arthrobacter sp. 24S4-2
KEGG pathway artz03440
Organism: Arthrobacter sp. 24S4-2 (Prokaryotes > Bacteria > Actinomycetota > Arthrobacter)
Genes are placed on KEGG's reference pathway by orthology. The organism may not use every step.
Only part of this genome's gene assignments is listed here.
Class: Genetic Information Processing > Replication and repair

Genes:
* FCN77_08110: polyribonucleotide nucleotidyltransferase [K00962; EC 2.7.7.8]
* ruvC (FCN77_15175): crossover junction endodeoxyribonuclease RuvC [K01159; EC 3.1.21.10]
* dnaB (FCN77_25465): replicative DNA helicase [K02314; EC 5.6.2.3]
* holA (FCN77_14645): DNA polymerase III subunit delta [K02340; EC 2.7.7.7]
* FCN77_03170: DNA polymerase III subunit gamma and tau [K02343; EC 2.7.7.7]
* ruvB (FCN77_15165): holliday junction DNA helicase RuvB [K03551; EC 5.6.2.4]
* recA (FCN77_08255): recombination protein RecA [K03553]
* recO (FCN77_14550): DNA repair protein RecO (recombination protein O) [K03584]
* recF (FCN77_00020): DNA replication and repair protein RecF [K03629]
* recN (FCN77_08560): DNA repair protein RecN (Recombination protein N) [K03631]
* FCN77_05350: RecQ family ATP-dependent DNA helicase [K03654; EC 5.6.2.4]
